One subsystem of AGORA 1.03 Neisseria macacae ATCC 33926, a genome-scale metabolic model of Neisseria macacae ATCC 33926: 3 reactions and 2 genes.

1. D-Glyceraldehyde:NAD+ Oxidoreductase Ec:1.2.1.3
   D-Glyceraldehyde + H2O + NAD+ ⇌ D-glycerate + 2 H+ + NADH  (cytosol)
   Genes: g.28897.CDS.546

2. Isocitrate:NADP+ Oxidoreductase (Decarboxylating) Ec:1.1.1.42
   Isocitrate + NADP+ ⇌ oxalatosuccinate(3-) + H+ + NADPH  (cytosol)
   Genes: g.28897.CDS.73

3. Oxalosuccinate:NADP+ Oxidoreductase (Decarboxylating) Ec:1.1.1.42
   oxalatosuccinate(3-) + H+ → 2-Oxoglutarate + CO2  (cytosol)
   Genes: g.28897.CDS.73

Genes: g.28897.CDS.73, g.28897.CDS.546

Subsystem: Unassigned